A KEGG organism pathway
Organism: Microbulbifer celer (Prokaryotes > Bacteria > other Gammaproteobacteria > Microbulbifer)
Projected from a reference pathway through KEGG orthologs, so not all of it need apply to this organism.

[Reaction sequence 1]
(1) Sulfate => Adenylyl sulfate. ATP + Sulfate <=> Diphosphate + Adenylyl sulfate (R00529, EC 2.7.7.4). Catalysed by sulfate adenylyltransferase: sat (LPW13_02740).
(2) Adenylyl sulfate => 3'-Phosphoadenylyl sulfate. ATP + Adenylyl sulfate <=> ADP + 3'-Phosphoadenylyl sulfate (R00509, EC 2.7.1.25). Catalysed by adenylylsulfate kinase: cysC (LPW13_08120).
(3) 3'-Phosphoadenylyl sulfate => Sulfite. Thioredoxin + 3'-Phosphoadenylyl sulfate <=> Thioredoxin disulfide + Sulfite + Adenosine 3',5'-bisphosphate (R02021, EC 1.8.4.8). Catalysed by phosphoadenosine phosphosulfate reductase: LPW13_02825.
(4) Sulfite => Hydrogen sulfide. Hydrogen sulfide + 3 NADP+ + 3 H2O <=> Sulfite + 3 NADPH + 3 H+ (R00858, EC 1.8.1.2). Catalysed by sulfite reductase (NADPH) flavoprotein alpha-component: LPW13_09125; sulfite reductase (NADPH) hemoprotein beta-component: LPW13_06540.

[Further reactions]
Thiosulfate => Tetrathionate. 2 Thiosulfate + 2 Ferricytochrome c <=> Tetrathionate + 2 Ferrocytochrome c (R00029, EC 1.8.2.2). Catalysed by thiosulfate dehydrogenase: LPW13_01320.
Hydrogen sulfide => L-Cysteine. O-Acetyl-L-serine + Hydrogen sulfide <=> L-Cysteine + Acetate (R00897, EC 2.5.1.47). Catalysed by cysteine synthase: cysK (LPW13_16820).

This pathway is Sulfur cycle - Microbulbifer celer.
KEGG pathway mcel01320
Class: Pathway map

[Modules complete in this genome]
Cysteine biosynthesis, serine => cysteine (M00021)
Assimilatory sulfate reduction, sulfate => H2S (M00176)
